One subsystem of KBase model GCF_000013945.1, a genome-scale metabolic model of Leptospira borgpetersenii serovar Hardjo-bovis str. L550: 3 reactions and 3 genes.
The model file names no subsystems; reactions are grouped by the subsystem or pathway that their identifiers have in BiGG, VMH, KEGG or MetaCyc, so a group may be only a fragment of its pathway.

1. (S)-Lactate:ferricytochrome-c 2-oxidoreductase, EC 1.1.2.3
   2 Cytochrome c3+ + L-Lactate <=> Pyruvate + 2 H+ + 2 Cytochrome c2+  (cytosol)
   Genes: LBL_RS11340
   KEGG R00196

2. Acetyl phosphate phosphohydrolase, EC 3.6.1.7
   H2O + Acetylphosphate => Phosphate + Acetate + H+  (cytosol)
   Genes: LBL_RS14810
   KEGG R00317

3. (R)-S-Lactoylglutathione hydrolase, EC 3.1.2.6
   H2O + (R)-S-Lactoylglutathione => GSH + H+ + D-Lactate  (cytosol)
   Genes: LBL_RS07780
   KEGG R01736

Genes: LBL_RS11340, LBL_RS14810, LBL_RS07780

Subsystem: Pyruvate metabolism